2751153.3 (emmamglass/ProbioticsAndWomensHealth): Biotin metabolism
Organism: Coprobacter secundus subsp. similis
7 reactions and 9 genes.
The model file names no subsystems; reactions are grouped by the subsystem or pathway that their identifiers have in BiGG, VMH, KEGG or MetaCyc, so a group may be only a fragment of its pathway.
The model names genes by KEGG entries, such as bdo:EL88_07270. These are probably homologs, not this organism's own genes.

reaction | equation | compartment | EC | gene rule | PMID
Pimelyl-[Acyl-Carrier Protein] Methyl Ester Hydrolase | O-[S-(6-methoxycarbonylhexanoyl)pantetheine-4'-phosphoryl]-L-serine(1-) residue + H2O <-> 7-Hydroxy-7-oxoheptanoyl-[acyl-carrier protein] + Methanol | cytosol | 3.1.1.85 | bdo:EL88_07270 | -
6-Carboxyhexanoyl-Coa:L-Alanine C-Carboxyhexanoyltransferase (Decarboxylating) | Pimeloyl-CoA + L-Alanine + H+ <-> 8-Amino-7-oxononanoate + CoA + CO2 | cytosol | 2.3.1.47 | bvs:BARVI_00990 or bvs:BARVI_01485 | -
7,8-diaminonanoate transaminase | S-Adenosyl-L-methionine + 8-Amino-7-oxononanoate <-> S-Adenosyl-4-methylthio-2-oxobutanoate + 7-8-Diaminononanoate | cytosol | 2.6.1.62 | bvs:BARVI_01480 | -
7,8-Diaminononanoate:carbon-dioxide cyclo-ligase | 7-8-Diaminononanoate + ATP + CO2 -> Dethiobiotin + ADP + Phosphate + 3 H+ | cytosol | 6.3.3.3 | bvs:BARVI_01495 | -
S-Adenosyl-L-Methionine:Malonyl-Coa O-Methyltransferase | Malonyl-CoA + S-Adenosyl-L-methionine <-> Malonyl-CoA methyl ester + S-Adenosyl-homocysteine | cytosol | 2.1.1.197 | eel:EUBELI_00248 or aaz:ADJ80_00245 or vag:N646_0166 | -
Biotin:CoA ligase (AMP-forming) | BIOT + ATP -> Biotinyl-5-AMP + PPi | cytosol | 6.2.1.11, 6.3.4.10, 6.3.4.11 | bvs:BARVI_09450 | -
Biotinyl-5'-AMP:apo-[carboxylase] ligase (AMP-forming) | Apo-[carboxylase] + Biotinyl-5-AMP <-> Holo-[carboxylase] + AMP + 2 H+ | cytosol | 6.3.4.10, 6.3.4.11, 6.3.4.15 | bvs:BARVI_09450 | -